Path2Models BMID000000141071: Pentose phosphate pathway
Organism: Corynebacterium efficiens (strain DSM 44549 / YS-314 / AJ 12310 / JCM 11189 / NBRC 100395)
25 reactions and 40 genes.
The model assigns no subsystems; reactions are grouped by the KEGG pathway of their KEGG reaction, so a group may be only a fragment of its pathway. Arrows are two-way because the pipeline did not curate directions.

1. D-fructose-1,6-bisphosphate D-glyceraldehyde-3-phosphate-lyase (glycerone-phosphate-forming) (MNXR2184_i), EC 4.1.2.13
   D-fructofuranose 1,6-bisphosphate(4-) <-> D-glyceraldehyde 3-phosphate + glycerone phosphate  (intracellular)
   Genes: CE2601 or MetaCyc_GJW8_2656_MONOMER

2. 2-deoxy-D-ribose-5-phosphate acetaldehyde-lyase (D-glyceraldehyde-3-phosphate-forming) (MNXR1794_i), EC 4.1.2.4
   D-glyceraldehyde 3-phosphate + acetaldehyde <-> 2-deoxy-D-ribofuranose 5-phosphate(2-)  (intracellular)
   Genes: CE0401 or MetaCyc_GJW8_412_MONOMER

3. R02750 (MNXR34453_i), EC 2.7.1.15
   H(+) + 2-deoxy-D-ribofuranose 5-phosphate(2-) + ADP <-> ATP + Deoxyribose  (intracellular)
   Genes: CE1484

4. 2-deoxy-D-ribose 1-phosphate 1,5-phosphomutase (MNXR4396_i), EC 5.4.2.7
   2-deoxy-alpha-D-ribose 1-phosphate(2-) <-> 2-deoxy-D-ribofuranose 5-phosphate(2-)  (intracellular)
   Genes: MetaCyc_GJW8_719_MONOMER

5. Sedoheptulose-7-phosphate:D-glyceraldehyde-3-phosphate glycolaldehyde transferase (MNXR56324_i), EC 2.2.1.1
   sedoheptulose 7-phosphate(2-) + D-glyceraldehyde 3-phosphate <-> D-xylulose 5-phosphate(2-) + D-ribose 5-phosphate  (intracellular)
   Genes: CE1694 or MetaCyc_GJW8_1723_MONOMER

6. ATP:D-ribose-5-phosphate diphosphotransferase (MNXR55861_i), EC 2.7.6.1
   H(+) + AMP + 5-phosphoribosyl diphosphate <-> ATP + D-ribose 5-phosphate  (intracellular)
   Genes: CE1015 or MetaCyc_GJW8_1032_MONOMER

7. ATP:D-ribose 5-phosphotransferase (MNXR57089_i), EC 2.7.1.15
   H(+) + ADP + D-ribose 5-phosphate <-> ATP + beta-D-ribose  (intracellular)
   Genes: CE1484

8. D-ribose-5-phosphate aldose-ketose-isomerase (MNXR55894_i), EC 5.3.1.20, 5.3.1.6
   D-ribulose 5-phosphate(2-) <-> D-ribose 5-phosphate  (intracellular)
   Genes: CE2318 or MetaCyc_GJW8_2359_MONOMER

9. D-Ribose 1,5-phosphomutase (MNXR55844_i), EC 5.4.2.2, 5.4.2.7
   alpha-D-ribose 1-phosphate(2-) <-> D-ribose 5-phosphate  (intracellular)
   Genes: CE2433

10. D-Ribulose-5-phosphate 3-epimerase (MNXR4653_i), EC 5.1.3.1
   D-xylulose 5-phosphate(2-) <-> D-ribulose 5-phosphate(2-)  (intracellular)
   Genes: CE1717 or MetaCyc_GJW8_1746_MONOMER

11. 6-phospho-D-gluconate:NADP+ 2-oxidoreductase (decarboxylating) (MNXR2793_i), EC 1.1.1.-, 1.1.1.44
   CO(2) + D-ribulose 5-phosphate(2-) + NADPH <-> 6-phosphonatooxy-D-gluconate + NADP(+)  (intracellular)
   Genes: CE1588 or MetaCyc_GJW8_1615_MONOMER

12. 6-Phospho-D-glucono-1,5-lactone lactonohydrolase (MNXR4190_i), EC 3.1.1.31
   H2O + 6-O-phosphono-D-glucono-1,5-lactone <-> H(+) + 6-phosphonatooxy-D-gluconate  (intracellular)
   Genes: CE1698 or MetaCyc_GJW8_1727_MONOMER

13. ATP:D-Gluconate 6-phosphotransferase (MNXR2794_i), EC 2.7.1.12
   H(+) + 6-phosphonatooxy-D-gluconate + ADP <-> ATP + D-gluconate  (intracellular)
   Genes: CE2384 or CE2840 or MetaCyc_GJW8_2429_MONOMER or MetaCyc_GJW8_2898_MONOMER

14. D-Glucono-1,5-lactone lactonohydrolase (MNXR5689_i), EC 3.1.1.17
   H2O + D-glucono-1,5-lactone <-> H(+) + D-gluconate  (intracellular)

15. D-glucose-6-phosphate:NADP+ 1-oxidoreductase (MNXR2456_i), EC 1.1.1.49
   H(+) + 6-O-phosphono-D-glucono-1,5-lactone + NADPH <-> NADP(+) + beta-D-glucose 6-phosphate(2-)  (intracellular)
   Genes: CE0542 or CE1696 or MetaCyc_GJW8_555_MONOMER or MetaCyc_GJW8_1725_MONOMER

16. alpha-D-Glucose 6-phosphate ketol-isomerase (MNXR6501_i), EC 5.1.3.15, 5.3.1.9
   alpha-D-glucose 6-phosphate(2-) <-> beta-D-glucose 6-phosphate(2-)  (intracellular)
   Genes: CE0927 or CE2230

17. D-Fructose 6-phosphate:D-glyceraldehyde-3-phosphate glycolaldehyde transferase (MNXR35646_i), EC 2.2.1.1
   D-xylulose 5-phosphate(2-) + D-erythrose 4-phosphate(2-) <-> D-glyceraldehyde 3-phosphate + beta-D-fructofuranose 6-phosphate(2-)  (intracellular)
   Genes: CE1694 or MetaCyc_GJW8_1723_MONOMER

18. sedoheptulose-7-phosphate:D-glyceraldehyde-3-phosphate glyceronetransferase (MNXR35645_i), EC 2.2.1.2
   D-erythrose 4-phosphate(2-) + beta-D-fructofuranose 6-phosphate(2-) <-> sedoheptulose 7-phosphate(2-) + D-glyceraldehyde 3-phosphate  (intracellular)
   Genes: CE1695 or MetaCyc_GJW8_1724_MONOMER

19. D-Xylulose 5-phosphate D-glyceraldehyde-3-phosphate-lyase (adding phosphate; acetyl-phosphate-forming) (MNXR5894_i), EC 4.1.2.22, 4.1.2.9
   H2O + acetyl phosphate(2-) + D-glyceraldehyde 3-phosphate <-> D-xylulose 5-phosphate(2-) + phosphate  (intracellular)
   Genes: MetaCyc_GJW8_413_MONOMER

20. ATP:D-fructose-6-phosphate 1-phosphotransferase (MNXR39694_i), EC 2.7.1.11
   H(+) + D-fructofuranose 1,6-bisphosphate(4-) + ADP <-> ATP + beta-D-fructofuranose 6-phosphate(2-)  (intracellular)
   Genes: CE1348 or CE1075 or MetaCyc_GJW8_1861_MONOMER or MetaCyc_GJW8_1368_MONOMER

21. D-Fructose-1,6-bisphosphate 1-phosphohydrolase (MNXR39683_i), EC 3.1.3.11
   H2O + D-fructofuranose 1,6-bisphosphate(4-) <-> beta-D-fructofuranose 6-phosphate(2-) + phosphate  (intracellular)
   Genes: CE1075 or CE1348 or MetaCyc_GJW8_1094_MONOMER

22. alpha-D-Glucose 6-phosphate ketol-isomerase (MNXR35757_i), EC 5.3.1.9
   beta-D-fructofuranose 6-phosphate(2-) <-> alpha-D-glucose 6-phosphate(2-)  (intracellular)
   Genes: CE0927 or MetaCyc_GJW8_944_MONOMER

23. ADP:D-fructose-6-phosphate 1-phosphotransferase (MNXR39702_i), EC 2.7.1.146
   H(+) + AMP + D-fructofuranose 1,6-bisphosphate(4-) <-> ADP + beta-D-fructofuranose 6-phosphate(2-)  (intracellular)
   Genes: CE1075 or CE1348

24. ATP:(R)-glycerate 2-phosphotransferase (MNXR2757_i), EC 2.7.1.165, 2.7.1.31
   H(+) + 2-phospho-D-glycerate + ADP <-> D-glycerate + ATP  (intracellular)
   Genes: MetaCyc_GJW8_245_MONOMER or MetaCyc_GJW8_2019_MONOMER

25. ATP:2-dehydro-3-deoxy-D-gluconate 6-phosphotransferase (MNXR1485_i), EC 2.7.1.45
   H(+) + 2-dehydro-3-deoxy-6-phosphonato-D-gluconate(3-) + ADP <-> ATP + 2-dehydro-3-deoxy-D-gluconate  (intracellular)

Genes: CE2601, MetaCyc_GJW8_2656_MONOMER, CE1348, CE1075, MetaCyc_GJW8_1861_MONOMER, MetaCyc_GJW8_1368_MONOMER, MetaCyc_GJW8_1094_MONOMER, CE0927, MetaCyc_GJW8_944_MONOMER, CE2230, CE1484, CE0401, MetaCyc_GJW8_412_MONOMER, CE1015, MetaCyc_GJW8_1032_MONOMER, CE1694, MetaCyc_GJW8_1723_MONOMER, CE2318, MetaCyc_GJW8_2359_MONOMER, CE1717, MetaCyc_GJW8_1746_MONOMER, CE1588, MetaCyc_GJW8_1615_MONOMER, CE1698, MetaCyc_GJW8_1727_MONOMER, CE0542, CE1696, MetaCyc_GJW8_555_MONOMER, MetaCyc_GJW8_1725_MONOMER, CE2384, CE2840, MetaCyc_GJW8_2429_MONOMER, MetaCyc_GJW8_2898_MONOMER, CE1695, MetaCyc_GJW8_1724_MONOMER, CE2433, MetaCyc_GJW8_245_MONOMER, MetaCyc_GJW8_2019_MONOMER, MetaCyc_GJW8_719_MONOMER, MetaCyc_GJW8_413_MONOMER